Synechocystis sp. PCC 6803 (krotlkpt/syn6803): Citric Acid Cycle
Organism: Synechocystis sp. PCC 6803
8 reactions and 8 genes.
The model file names no subsystems; reactions are grouped by the subsystem or pathway that their identifiers have in BiGG, VMH, KEGG or MetaCyc, so a group may be only a fragment of its pathway.

1. Malate dehydrogenase (MDH), EC 1.1.1.37
   (S)-Malate + NAD+ <=> Oxaloacetate + NADH + H+  (cytosol)
   Genes: sll0891

2. Citrate synthase (CS), EC 2.3.3.1
   Acetyl-CoA + H2O + Oxaloacetate => Citrate + CoA + H+  (cytosol)
   Genes: sll0401

3. Aconitase (half-reaction A, Citrate hydro-lyase) (ACONTa), EC 4.2.1.3
   Citrate <=> cis-Aconitate + H2O  (cytosol)
   Genes: slr0665

4. Aconitase (half-reaction B, Isocitrate hydro-lyase) (ACONTb), EC 4.2.1.3
   Isocitrate <=> cis-Aconitate + H2O  (cytosol)
   Genes: slr0665

5. Isocitrate dehydrogenase (NADP) (ICDHyr), EC 1.1.1.42
   Isocitrate + NADP+ => 2-Oxoglutarate + CO2 + NADPH  (cytosol)
   Genes: slr1289

6. 2 oxoglutarate decarboxylase (OXGDC), EC 4.1.1.71
   2-Oxoglutarate + H+ => Succinate semialdehyde + CO2  (cytosol)
   Genes: sll1981

7. Succinyl-CoA synthetase (ADP-forming) (SUCOAS), EC 6.2.1.5
   ATP + Succinate + CoA <=> ADP + Orthophosphate + Succinyl-CoA  (cytosol)
   Genes: sll1023 and sll1557

8. Fumarase (FUM), EC 4.2.1.2
   (S)-Malate <=> Fumarate + H2O  (cytosol)
   Genes: slr0018